One subsystem of AGORA2 Lactobacillus acidophilus NCFM, a genome-scale metabolic model of Lactobacillus acidophilus NCFM, version 2.01: 7 reactions and 5 genes.
Reactions are grouped by the subsystem they have in other AGORA2 strains.

- apoprotein + CoA => acyl carrier protein + H+ + adenosine 3,5-bismonophosphate(4-) in the cytoplasm. acyl-carrier protein synthase (EC 2.7.8.7), encoded by 272621.20.peg.257. MetaNetX MNXR81542.
- ATP + (R)-Pantothenate => D-4-Phosphopantothenate + ADP + H+ in the cytoplasm. Pantothenate Kinase (EC 2.7.1.33), encoded by 272621.20.peg.1609. Rhea 16376; KEGG R03018; MetaNetX MNXR103050.
- D-4-Phosphopantothenate + ATP + L-cysteine => N-((R)-4-Phosphopantothenoyl)-L-cysteine + AMP + H+ + Diphosphate in the cytoplasm. Phosphopantothenate-Cysteine Ligase (EC 6.3.2.-, 6.3.2.5), encoded by 272621.20.peg.905. Rhea 25159; KEGG R04230; MetaNetX MNXR103120.
- N-((R)-4-Phosphopantothenoyl)-L-cysteine + H+ => CO2 + Pantetheine 4-phosphate in the cytoplasm. Phosphopantothenoylcysteine Decarboxylase (EC 4.1.1.36), encoded by 272621.20.peg.905 and 272621.20.peg.905. Rhea 16796; KEGG R03269; MetaNetX MNXR103098.
- ATP + H+ + Pantetheine 4-phosphate => Dephospho-CoA + Diphosphate in the cytoplasm. Phosphopantetheine Adenylyltransferase (Ec 2.7.7.3), encoded by 272621.20.peg.810. MetaNetX MNXR4514.
- ATP + Dephospho-CoA => ADP + CoA + H+ in the cytoplasm. Dephospho Coenzyme A Kinase (EC 2.7.1.24), encoded by 272621.20.peg.1488. Rhea 18248; KEGG R00130; MetaNetX MNXR97762.
- D-4-Phosphopantothenate + CTP + L-cysteine => N-((R)-4-Phosphopantothenoyl)-L-cysteine + CMP + H+ + Diphosphate in the cytoplasm. (R)-4-Phosphopantothenate:L-Cysteine Ligase Ec:6.3.2.5, encoded by 272621.20.peg.905. MetaNetX MNXR4400.

Subsystem: CoA synthesis